phosphopantothenate biosynthesis I in an organism or community that the file does not name
Subsystem of B_thetaiotaomicron_VPI5482 (cumbof/muODE), a genome-scale metabolic model of an organism or community that the file does not name. It holds 6 reactions and 3 genes.

reaction | equation | compartment | EC | gene rule | PMID
2-dehydropantoate formaldehyde-lyase (3-methyl-2-oxobutanoate-forming) | Formaldehyde + 3-Methyl-2-oxobutanoate => 2-Dehydropantoate | cytosol | 2.1.2.11 | NC_004663_1_716 | -
5,10-Methylenetetrahydrofolate:3-methyl-2-oxobutanoate hydroxymethyltransferase | H2O + 5-10-Methylenetetrahydrofolate + 3-Methyl-2-oxobutanoate <=> Tetrahydrofolate + 2-Dehydropantoate | cytosol | 2.1.2.11 | NC_004663_1_716 | -
(R)-Pantoate:beta-alanine ligase (AMP-forming) | ATP + beta-Alanine + Pantoate => 2 H+ + AMP + PPi + PAN | cytosol | 6.3.2.1 | NC_004663_1_4422 | -
ATP:pantothenate 4'-phosphotransferase | ATP + PAN => H+ + ADP + 4-phosphopantothenate | cytosol | 2.7.1.33 | NC_004663_1_4479 | -
ATP:pantothenate 4'-phosphotransferase | ATP + Pantetheine => H+ + ADP + Phosphopantetheine | cytosol | 2.7.1.33 | NC_004663_1_4479 | -
ATP:pantothenate 4'-phosphotransferase | ATP + N-Pantothenoylcysteine => H+ + ADP + (R)-4'-Phosphopantothenoyl-L-cysteine | cytosol | 2.7.1.33 | NC_004663_1_4479 | -

Genes: NC_004663_1_716, NC_004663_1_4422, NC_004663_1_4479